Arginine and proline metabolism in Acidaminococcus intestini (metagenomic species pangenome msp_0221)
Subsystem of Gut microbiome atlas model msp_0221, a genome-scale metabolic model of Acidaminococcus intestini (metagenomic species pangenome msp_0221). It holds 23 reactions.
The model file names no subsystems; reactions are grouped by the subsystem or pathway that their identifiers have in BiGG, VMH, KEGG or MetaCyc, so a group may be only a fragment of its pathway.

reaction | equation | compartment | EC | gene rule | PMID
L-Arginine carboxy-lyase | L-Arginine + H+ → CO2 + Agmatine | cytosol | 4.1.1.19 | - | -
Agmatine amidinohydrolase | H2O + Agmatine → Urea + Putrescine | cytosol | 3.5.3.11 | - | -
Acetyl-CoA:alkane-alpha,omega-diamine N-acetyltransferase | Acetyl-CoA + Putrescine → CoA + H+ + N-Acetylputrescine | cytosol | 2.3.1.57 | - | -
N2-Acetyl-L-ornithine amidohydrolase | H2O + N-Acetylornithine → Acetate + Ornithine | cytosol | 3.5.1.14, 3.5.1.16 | - | -
L-Ornithine carboxy-lyase | Ornithine + H+ → CO2 + Putrescine | cytosol | 4.1.1.17 | - | -
Carbamoyl-phosphate:L-ornithine carbamoyltransferase | Ornithine + Carbamoylphosphate → Phosphate + 2 H+ + Citrulline | cytosol | 2.1.3.3 | - | -
N2-Acetyl-L-ornithine:L-glutamate N-acetyltransferase | L-Glutamate + N-Acetylornithine ⇌ Ornithine + N-Acetyl-L-glutamate | cytosol | 2.3.1.35 | - | -
ATP:N-acetyl-L-glutamate 5-phosphotransferase | ATP + H+ + N-Acetyl-L-glutamate ⇌ ADP + n-acetylglutamyl-phosphate | cytosol | 2.7.2.8 | - | -
N-Acetyl-L-glutamate-5-semialdehyde:NADP+ 5-oxidoreductase | NADP + Phosphate + 2-Acetamido-5-oxopentanoate ⇌ NADPH + n-acetylglutamyl-phosphate | cytosol | 1.2.1.38 | - | -
N-Carbamoylputrescine amidohydrolase | H2O + 2 H+ + N-Carbamoylputrescine → CO2 + NH3 + Putrescine | cytosol | 3.5.1.53 | - | -
L-Proline:NAD+ 5-oxidoreductase | NAD + L-Proline ⇌ NADH + H+ + 1-Pyrroline-5-carboxylate | cytosol | 1.5.1.2 | - | -
L-Proline:NADP+ 5-oxidoreductase | NADP + L-Proline ⇌ NADPH + H+ + 1-Pyrroline-5-carboxylate | cytosol | 1.5.1.2 | - | -
Creatinine amidohydrolase | H2O + Creatinine → Creatine | cytosol | 3.5.2.10 | - | -
4-Aminobutyraldehyde:NAD+ oxidoreductase | H2O + NADP + 4-Aminobutanal → NADPH + 2 H+ + GABA | cytosol | 1.2.1.3 | - | -
N2-Acetyl-L-ornithine:2-oxoglutarate aminotransferase | 2-Oxoglutarate + N-Acetylornithine ⇌ L-Glutamate + 2-Acetamido-5-oxopentanoate | cytosol | 2.6.1.11 | - | -
ATP:L-glutamate 5-phosphotransferase | ATP + L-Glutamate + H+ ⇌ ADP + L-Glutamyl 5-phosphate | cytosol | 2.7.2.11 | - | -
L-Glutamate-5-semialdehyde:NADP+ 5-oxidoreductase (phosphorylationg) | NADP + Phosphate + L-Glutamate5-semialdehyde ⇌ NADPH + L-Glutamyl 5-phosphate | cytosol | 1.2.1.41 | - | -
Acetyl-CoA:L-glutamate N-acetyltransferase | Acetyl-CoA + L-Glutamate → CoA + H+ + N-Acetyl-L-glutamate | cytosol | 2.3.1.1 | - | -
4-aminobutanal:NAD+ 1-oxidoreductase | H2O + NAD + 4-Aminobutanal → NADH + 2 H+ + GABA | cytosol | 1.2.1.19, 1.2.1.3 | - | -
trans-4-Hydroxy-L-proline:NAD+ 5-oxidoreductase | NAD + trans-4-Hydroxy-L-proline ⇌ NADH + H+ + 3-Hydroxy-L-1-pyrroline-5-carboxylate | cytosol | 1.5.1.2, 1.5.1.12 | - | -
trans-4-Hydroxy-L-proline:NADP+ 5-oxidoreductase | NADP + trans-4-Hydroxy-L-proline ⇌ NADPH + H+ + 3-Hydroxy-L-1-pyrroline-5-carboxylate | cytosol | 1.5.1.2, 1.5.1.12 | - | -
N4-Acetylaminobutanal:NAD+ oxidoreductase | H2O + NAD + N4-Acetylaminobutanal → NADH + 2 H+ + 4-Acetamidobutanoate | cytosol | 1.2.1.3 | - | -
rxn05124 | H2O + O2 + gamma-L-Glutamylputrescine → NH3 + H2O2 + gamma-glutamyl-gamma-butyraldehyde | cytosol | 1.4.3.- | - | -